Histidine metabolism in Staphylococcus haemolyticus JCSC1435
Subsystem of KBase model GCF_000009865.1, a genome-scale metabolic model of Staphylococcus haemolyticus JCSC1435. It holds 11 reactions and 4 genes.
The model file names no subsystems; reactions are grouped by the subsystem or pathway that their identifiers have in BiGG, VMH, KEGG or MetaCyc, so a group may be only a fragment of its pathway.

- 2-Oxoglutarate + L-histidinol-phosphate <=> L-Glutamate + imidazole acetol-phosphate in the cytosol. 5-Amino-2-oxopentanoate:2-oxoglutarate aminotransferase (EC 2.6.1.9), encoded by SH_RS10505. KEGG R03243.
- L-Glutamate + Formamide => H2O + N-Formimino-L-glutamate in the cytosol. N-Formimino-L-glutamate formiminohydrolase (EC 3.5.3.8), encoded by SH_RS03370. KEGG R02285.
- H2O + NAD + Imidazole acetaldehyde => NADH + 2 H+ + 4-Imidazoleacetate in the cytosol. Imidazole acetaldehyde:NAD+ oxidoreductase (EC 1.2.1.3), encoded by SH_RS04895 and SH_RS04315. KEGG R04065.
- ATP + PRPP => PPi + H+ + Phosphoribosyl-ATP in the cytosol. 1-(5-phospho-D-ribosyl)-ATP:diphosphate phospho-alpha-D-ribosyl-transferase (EC 2.4.2.17), no gene assigned. KEGG R01071.
- H2O + Phosphoribosyl-ATP => PPi + 2 H+ + Phosphoribosyl-AMP in the cytosol. Phosphoribosyl-ATP pyrophosphohydrolase (EC 3.6.1.31), no gene assigned. KEGG R04035.
- H2O + Phosphoribosyl-AMP => phosphoribosylformiminoaicar-phosphate in the cytosol. 1-(5-phospho-D-ribosyl)-AMP 1,6-hydrolase (EC 3.5.4.19), no gene assigned. KEGG R04037.
- H+ + phosphoribosylformiminoaicar-phosphate => phosphoribulosylformimino-AICAR-phosphate in the cytosol. N-(5'-Phospho-D-ribosylformimino)-5-amino-1- (5''-phospho-D-ribosyl)-4-imidazolecarboxamide ketol-isomerase (EC 5.3.1.16), no gene assigned. KEGG R04640.
- L-Glutamine + phosphoribulosylformimino-AICAR-phosphate => L-Glutamate + 2 H+ + D-erythro-imidazol-glycerol-phosphate + AICAR in the cytosol. Imidazole-glycerol-3-phosphate synthase (EC 2.4.2.-, 4.1.3.-, 4.3.2.10), no gene assigned. KEGG R04558.
- D-erythro-imidazol-glycerol-phosphate => H2O + imidazole acetol-phosphate in the cytosol. D-erythro-1-(Imidazol-4-yl)glycerol 3-phosphate hydro-lyase (EC 4.2.1.19), no gene assigned. KEGG R03457.
- H2O + L-histidinol-phosphate => Phosphate + L-Histidinol in the cytosol. L-Histidinol-phosphate phosphohydrolase (EC 3.1.3.15), no gene assigned. KEGG R03013.
- H2O + 2 NAD + L-Histidinol => 2 NADH + 3 H+ + L-Histidine in the cytosol. L-Histidinol:NAD+ oxidoreductase (EC 1.1.1.23), no gene assigned. KEGG R01158.

Genes: SH_RS10505, SH_RS04895, SH_RS04315, SH_RS03370